A KEGG organism pathway
Organism: Candidatus Thiocaldithrix dubininis (Prokaryotes > Bacteria > other Gammaproteobacteria > Thiocaldithrix)
Projected from a reference pathway through KEGG orthologs, so not all of it need apply to this organism.

[Reaction sequence 1]
(1) IMP => Xanthosine 5'-phosphate. IMP + NAD+ + H2O <=> Xanthosine 5'-phosphate + NADH + H+ (R01130, EC 1.1.1.205). Catalysed by IMP dehydrogenase: guaB (QJT80_09445).
(2) Xanthosine 5'-phosphate => GMP. ATP + Xanthosine 5'-phosphate + Ammonia <=> AMP + Diphosphate + GMP (R01230, EC 6.3.5.2). Catalysed by GMP synthase (glutamine-hydrolysing): guaA (QJT80_09440). Alternatively: ATP + Xanthosine 5'-phosphate + L-Glutamine + H2O <=> AMP + Diphosphate + GMP + L-Glutamate (R01231, EC 6.3.5.2). Catalysed by GMP synthase (glutamine-hydrolysing): guaA.
(3) GMP <=> GDP. ATP + GMP <=> ADP + GDP (R00332, EC 2.7.4.8). Catalysed by guanylate kinase: gmk (QJT80_00975).
(4) GDP <=> GTP. ATP + GDP <=> ADP + GTP (R00330, EC 2.7.4.6). Catalysed by nucleoside-diphosphate kinase: ndk (QJT80_07050).

[Reaction sequence 2]
(1) UMP <=> UDP. ATP + UMP <=> ADP + UDP (R00158, EC 2.7.4.22). Catalysed by uridylate kinase: pyrH (QJT80_06245).
(2) UDP <=> UTP. ATP + UDP <=> ADP + UTP (R00156, EC 2.7.4.6). Catalysed by nucleoside-diphosphate kinase: ndk.
(3) UTP => CTP. ATP + UTP + Ammonia <=> ADP + Orthophosphate + CTP (R00571, EC 6.3.4.2). Catalysed by CTP synthase: QJT80_04270. Alternatively: ATP + UTP + L-Glutamine + H2O <=> ADP + Orthophosphate + CTP + L-Glutamate (R00573, EC 6.3.4.2). Catalysed by CTP synthase: QJT80_04270.
(4) CTP <=> CDP. ATP + CDP <=> ADP + CTP (R00570, EC 2.7.4.6). Catalysed by nucleoside-diphosphate kinase: ndk.

[Reaction sequence 3 (genes listed for only part of it)]
(1) AMP => IMP. Reaction R00181. No gene is listed for this step.
(2) IMP => Inosine. IMP + H2O <=> Inosine + Orthophosphate (R01126, EC 3.1.3.5, 3.1.3.-). Catalysed by 5'/3'-nucleotidase: surE (QJT80_03020); GMP/IMP 5'-nucleotidase: yrfG (QJT80_15145).
(3) From the substrate of step 1: AMP => Adenosine. AMP + H2O <=> Adenosine + Orthophosphate (R00183, EC 3.1.3.5). Catalysed by 5'/3'-nucleotidase: surE.
(4) Adenosine => Inosine. Adenosine + H2O <=> Inosine + Ammonia (R01560, EC 3.5.4.4). Catalysed by purine-nucleoside/S-methyl-5'-thioadenosine phosphorylase / adenosine deaminase: pgeF (QJT80_09550).
(5) Inosine <=> Hypoxanthine. Inosine + Orthophosphate <=> Hypoxanthine + alpha-D-Ribose 1-phosphate (R01863, EC 2.4.2.1). Catalysed by purine-nucleoside/S-methyl-5'-thioadenosine phosphorylase / adenosine deaminase: pgeF; purine/pyrimidine-nucleoside phosphorylase: QJT80_08500.
(6) Hypoxanthine => Xanthine. Hypoxanthine + NAD+ + H2O <=> Xanthine + NADH + H+ (R01768, EC 1.17.1.4). Catalysed by xanthine dehydrogenase YagR molybdenum-binding subunit: QJT80_10105; xanthine dehydrogenase YagS FAD-binding subunit: QJT80_10115; xanthine dehydrogenase YagT iron-sulfur-binding subunit: QJT80_10110.
(7) Xanthine => Urate. Xanthine + NAD+ + H2O <=> Urate + NADH + H+ (R02103, EC 1.17.1.4). Catalysed by xanthine dehydrogenase YagR molybdenum-binding subunit: QJT80_10105; xanthine dehydrogenase YagS FAD-binding subunit: QJT80_10115; xanthine dehydrogenase YagT iron-sulfur-binding subunit: QJT80_10110.

[Reaction sequence 4]
(1) IMP => N6-(1,2-Dicarboxyethyl)-AMP. GTP + IMP + L-Aspartate <=> GDP + Orthophosphate + N6-(1,2-Dicarboxyethyl)-AMP (R01135, EC 6.3.4.4). Catalysed by adenylosuccinate synthase: QJT80_06465.
(2) N6-(1,2-Dicarboxyethyl)-AMP => AMP. N6-(1,2-Dicarboxyethyl)-AMP <=> Fumarate + AMP (R01083, EC 4.3.2.2). Catalysed by adenylosuccinate lyase: purB (QJT80_10375).
(3) AMP <=> ADP. ATP + AMP <=> 2 ADP (R00127, EC 2.7.4.3). Catalysed by adenylate kinase: adk (QJT80_13075).
(4) ADP <=> ATP. ATP + NDP <=> ADP + Nucleoside triphosphate (R00331, EC 2.7.4.6). Catalysed by nucleoside-diphosphate kinase: ndk.

[Reaction sequence 5]
(1) GMP => Guanosine. GMP + H2O <=> Guanosine + Orthophosphate (R01227, EC 3.1.3.5, 3.1.3.-). Catalysed by 5'/3'-nucleotidase: surE; GMP/IMP 5'-nucleotidase: yrfG.
(2) Guanosine <=> Guanine. Guanosine + Orthophosphate <=> Guanine + alpha-D-Ribose 1-phosphate (R02147, EC 2.4.2.1). Catalysed by purine-nucleoside/S-methyl-5'-thioadenosine phosphorylase / adenosine deaminase: pgeF; purine/pyrimidine-nucleoside phosphorylase: QJT80_08500.
(3) Guanine => Xanthine. Guanine + H2O <=> Xanthine + Ammonia (R01676, EC 3.5.4.3). Catalysed by guanine deaminase: guaD (QJT80_08125).
(4) Xanthine => Urate. Reaction R02103 (QJT80_10105, QJT80_10115, QJT80_10110), as in step 7 of reaction sequence 3.

[Reaction sequence 6]
(1) ADP => dADP. dADP + Thioredoxin disulfide + H2O <=> Thioredoxin + ADP (R02017, EC 1.17.4.1). Catalysed by ribonucleoside-diphosphate reductase alpha chain: QJT80_15080.
(2) dADP <=> dATP. ATP + dADP <=> ADP + dATP (R01137, EC 2.7.4.6). Catalysed by nucleoside-diphosphate kinase: ndk.
(3) New starting compound: GDP => dGDP. dGDP + Thioredoxin disulfide + H2O <=> GDP + Thioredoxin (R02019, EC 1.17.4.1). Catalysed by ribonucleoside-diphosphate reductase alpha chain: QJT80_15080.
(4) dGDP <=> dGTP. ATP + dGDP <=> ADP + dGTP (R01857, EC 2.7.4.6). Catalysed by nucleoside-diphosphate kinase: ndk.
(5) New starting compound: CDP => dCDP. dCDP + Thioredoxin disulfide + H2O <=> Thioredoxin + CDP (R02024, EC 1.17.4.1). Catalysed by ribonucleoside-diphosphate reductase alpha chain: QJT80_15080.
(6) dCDP <=> dCTP. ATP + dCDP <=> ADP + dCTP (R02326, EC 2.7.4.6). Catalysed by nucleoside-diphosphate kinase: ndk.
(7) New starting compound: UDP <=> dUDP. dUDP + Thioredoxin disulfide + H2O <=> Thioredoxin + UDP (R02018, EC 1.17.4.1). Catalysed by ribonucleoside-diphosphate reductase alpha chain: QJT80_15080.
(8) dUDP <=> dUTP. ATP + dUDP <=> ADP + dUTP (R02331, EC 2.7.4.6). Catalysed by nucleoside-diphosphate kinase: ndk.

[Reaction sequence 7]
(1) UDP <=> dUDP. Reaction R02018 (QJT80_15080), as in step 7 of reaction sequence 6.
(2) dUDP <=> dUTP. Reaction R02331 (ndk), as in step 8 of reaction sequence 6.
(3) dUTP => dUMP. dUTP + H2O <=> dUMP + Diphosphate (R02100, EC 3.6.1.23). Catalysed by dUTP diphosphatase: dut (QJT80_08355).
(4) dUMP => dTMP. dUMP + 5,10-Methylenetetrahydrofolate <=> Dihydrofolate + dTMP (R02101, EC 2.1.1.45). Catalysed by thymidylate synthase: QJT80_04080.
(5) dTMP => dTDP. ATP + dTMP <=> ADP + dTDP (R02094, EC 2.7.4.9). Catalysed by dTMP kinase: tmk (QJT80_06995).
(6) dTDP <=> dTTP. ATP + dTDP <=> ADP + dTTP (R02093, EC 2.7.4.6). Catalysed by nucleoside-diphosphate kinase: ndk.

[Further reactions]
  Hypoxanthine => IMP. IMP + Diphosphate <=> Hypoxanthine + 5-Phospho-alpha-D-ribose 1-diphosphate (R01132, EC 2.4.2.8). Catalysed by hypoxanthine phosphoribosyltransferase: QJT80_09375.
  dGTP => Deoxyguanosine. dGTP + H2O <=> Deoxyguanosine + Triphosphate (R01856, EC 3.1.5.1). Catalysed by dGTPase: QJT80_03950.
  dGMP => Deoxyguanosine. dGMP + H2O <=> Deoxyguanosine + Orthophosphate (R01968, EC 3.1.3.5). Catalysed by 5'/3'-nucleotidase: surE.
  Guanine => GMP. GMP + Diphosphate <=> Guanine + 5-Phospho-alpha-D-ribose 1-diphosphate (R01229, EC 2.4.2.8). Catalysed by hypoxanthine phosphoribosyltransferase: QJT80_09375.
  dGMP <=> dGDP. ATP + dGMP <=> ADP + dGDP (R02090, EC 2.7.4.8). Catalysed by guanylate kinase: gmk.
  Uracil => UMP. UMP + Diphosphate <=> Uracil + 5-Phospho-alpha-D-ribose 1-diphosphate (R00966, EC 2.4.2.9). Catalysed by pyrimidine operon attenuation protein / uracil phosphoribosyltransferase: pyrR (QJT80_12900).
  UMP => Uridine. UMP + H2O <=> Uridine + Orthophosphate (R00963, EC 3.1.3.5). Catalysed by 5'/3'-nucleotidase: surE.
  Uridine <=> Uracil. Uridine + Orthophosphate <=> Uracil + alpha-D-Ribose 1-phosphate (R01876, EC 2.4.2.2). Catalysed by purine/pyrimidine-nucleoside phosphorylase: QJT80_08500.
  CMP => Cytidine. CMP + H2O <=> Cytidine + Orthophosphate (R00511, EC 3.1.3.5). Catalysed by 5'/3'-nucleotidase: surE.
  CMP <=> CDP. ATP + CMP <=> ADP + CDP (R00512, EC 2.7.4.25). Catalysed by CMP/dCMP kinase: cmk (QJT80_08445).
  Cytidine <=> Cytosine. Cytidine + Orthophosphate <=> Cytosine + alpha-D-Ribose 1-phosphate (R02296, EC 2.4.2.2). Catalysed by purine/pyrimidine-nucleoside phosphorylase: QJT80_08500.
  dUMP => dUDP. ATP + dUMP <=> ADP + dUDP (R02098, EC 2.7.4.9). Catalysed by dTMP kinase: tmk.
  dUMP => Deoxyuridine. dUMP + H2O <=> Deoxyuridine + Orthophosphate (R02102, EC 3.1.3.5). Catalysed by 5'/3'-nucleotidase: surE.
  dCMP => Deoxycytidine. dCMP + H2O <=> Deoxycytidine + Orthophosphate (R01664, EC 3.1.3.5). Catalysed by 5'/3'-nucleotidase: surE.
  dCMP <=> dCDP. ATP + dCMP <=> ADP + dCDP (R01665, EC 2.7.4.25). Catalysed by CMP/dCMP kinase: cmk.
  dTMP => Thymidine. dTMP + H2O <=> Thymidine + Orthophosphate (R01569, EC 3.1.3.5). Catalysed by 5'/3'-nucleotidase: surE.
  Thymidine <=> Thymine. Thymidine + Orthophosphate <=> Thymine + 2-Deoxy-D-ribose 1-phosphate (R01570, EC 2.4.2.2). Catalysed by purine/pyrimidine-nucleoside phosphorylase: QJT80_08500.
  dTTP => dTMP. dTTP + H2O <=> dTMP + Diphosphate (R11323, EC 3.6.1.9, 3.6.1.-). Catalysed by nucleoside triphosphate diphosphatase: mazG (QJT80_02420); nucleoside triphosphate pyrophosphatase: QJT80_08530.
  Adenosine <=> Adenine. Adenosine + Orthophosphate <=> Adenine + alpha-D-Ribose 1-phosphate (R01561, EC 2.4.2.1). Catalysed by purine-nucleoside/S-methyl-5'-thioadenosine phosphorylase / adenosine deaminase: pgeF; purine/pyrimidine-nucleoside phosphorylase: QJT80_08500.
  Xanthine => Xanthosine 5'-phosphate. Xanthosine 5'-phosphate + Diphosphate <=> Xanthine + 5-Phospho-alpha-D-ribose 1-diphosphate (R02142, EC 2.4.2.8). Catalysed by hypoxanthine phosphoribosyltransferase: QJT80_09375.
  Xanthosine 5'-phosphate => Xanthosine. Xanthosine 5'-phosphate + H2O <=> Xanthosine + Orthophosphate (R02719, EC 3.1.3.5). Catalysed by 5'/3'-nucleotidase: surE.
  Xanthosine <=> Xanthine. Xanthosine + Orthophosphate <=> Xanthine + alpha-D-Ribose 1-phosphate (R02297, EC 2.4.2.1). Catalysed by purine/pyrimidine-nucleoside phosphorylase: QJT80_08500.
  ATP => AMP. ATP + H2O <=> AMP + Diphosphate (R00087, EC 3.6.1.9). Catalysed by nucleoside triphosphate diphosphatase: mazG.
  GTP => GMP. GTP + H2O <=> GMP + Diphosphate (R00426, EC 3.6.1.9). Catalysed by nucleoside triphosphate diphosphatase: mazG.
  UTP => UMP. UTP + H2O <=> UMP + Diphosphate (R00662, EC 3.6.1.9, 3.6.1.-). Catalysed by nucleoside triphosphate diphosphatase: mazG; nucleoside triphosphate pyrophosphatase: QJT80_08530.
  CTP => CMP. CTP + H2O <=> CMP + Diphosphate (R00515, EC 3.6.1.9, 3.6.1.-). Catalysed by nucleoside triphosphate diphosphatase: mazG; nucleoside triphosphate pyrophosphatase: QJT80_08530.
  XTP => Xanthosine 5'-phosphate. XTP + H2O <=> Xanthosine 5'-phosphate + Diphosphate (R02720, EC 3.6.1.66). Catalysed by XTP/dITP diphosphohydrolase: rdgB (QJT80_13825).
  dIDP <=> dITP. ATP + dIDP <=> ADP + dITP (R03530, EC 2.7.4.6). Catalysed by nucleoside-diphosphate kinase: ndk.
  dITP => 2'-Deoxyinosine 5'-phosphate. dITP + H2O <=> 2'-Deoxyinosine 5'-phosphate + Diphosphate (R03531, EC 3.6.1.66). Catalysed by XTP/dITP diphosphohydrolase: rdgB.
  2'-Deoxyinosine 5'-phosphate => Deoxyinosine. 2'-Deoxyinosine 5'-phosphate + H2O <=> Deoxyinosine + Orthophosphate (R12958, EC 3.1.3.5). Catalysed by 5'/3'-nucleotidase: surE.
  IDP <=> ITP. ATP + IDP <=> ADP + ITP (R00722, EC 2.7.4.6). Catalysed by nucleoside-diphosphate kinase: ndk.
  dAMP <=> dADP. ATP + dAMP <=> ADP + dADP (R01547, EC 2.7.4.3). Catalysed by adenylate kinase: adk.
  dAMP => Deoxyadenosine. dAMP + H2O <=> Deoxyadenosine + Orthophosphate (R02088, EC 3.1.3.5). Catalysed by 5'/3'-nucleotidase: surE.

This pathway is Nucleotide metabolism - Candidatus Thiocaldithrix dubininis.
KEGG pathway tdu01232
Class: Pathway map

[Modules complete in this genome]
  Adenine ribonucleotide biosynthesis, IMP => ADP,ATP (M00049)
  Guanine ribonucleotide biosynthesis, IMP => GDP,GTP (M00050)
  Pyrimidine ribonucleotide biosynthesis, UMP => UDP/UTP,CDP/CTP (M00052)
  Guanine ribonucleotide degradation, GMP => Urate (M00959)
  Adenine ribonucleotide degradation, AMP => Urate (M00958)
